# Riboflavin metabolism - Chlamydia trachomatis D/SotonD6
KEGG pathway ctrt00740
Organism: Chlamydia trachomatis D/SotonD6 (Prokaryotes > Bacteria > Chlamydiota > Chlamydia)
Genes are placed on KEGG's reference pathway by orthology. The organism may not use every step.
Class: Metabolism > Metabolism of cofactors and vitamins

## Riboflavin biosynthesis, plants and bacteria, GTP => riboflavin/FMN/FAD (module M00125, partly present)
Step 1: GTP => 2,5-Diamino-6-(5-phospho-D-ribosylamino)pyrimidin-4(3H)-one. GTP + 4 H2O <=> Formate + 2,5-Diamino-6-(5-phospho-D-ribosylamino)pyrimidin-4(3H)-one + 2 Orthophosphate (R00425, EC 3.5.4.25). Catalysed by 3,4-dihydroxy 2-butanone 4-phosphate synthase / GTP cyclohydrolase II: SOTOND6_00776.
Step 2: 2,5-Diamino-6-(5-phospho-D-ribosylamino)pyrimidin-4(3H)-one => 5-Amino-6-(5'-phosphoribosylamino)uracil. 2,5-Diamino-6-(5-phospho-D-ribosylamino)pyrimidin-4(3H)-one + H2O <=> 5-Amino-6-(5'-phosphoribosylamino)uracil + Ammonia (R03459, EC 3.5.4.26). Catalysed by diaminohydroxyphosphoribosylaminopyrimidine deaminase / 5-amino-6-(5-phosphoribosylamino)uracil reductase: SOTOND6_00775.
Step 3: 5-Amino-6-(5'-phosphoribosylamino)uracil => 5-Amino-6-(5'-phospho-D-ribitylamino)uracil. 5-Amino-6-(5'-phospho-D-ribitylamino)uracil + NADP+ <=> 5-Amino-6-(5'-phosphoribosylamino)uracil + NADPH + H+ (R03458, EC 1.1.1.193). Catalysed by diaminohydroxyphosphoribosylaminopyrimidine deaminase / 5-amino-6-(5-phosphoribosylamino)uracil reductase: SOTOND6_00775.
Step 4: 5-Amino-6-(5'-phospho-D-ribitylamino)uracil => 5-Amino-6-(1-D-ribitylamino)uracil. Reaction R07280. No gene is listed for this step.
Step 5: New starting compound: D-Ribulose 5-phosphate => L-3,4-Dihydroxybutan-2-one 4-phosphate. D-Ribulose 5-phosphate <=> L-3,4-Dihydroxybutan-2-one 4-phosphate + Formate (R07281, EC 4.1.99.12). Catalysed by 3,4-dihydroxy 2-butanone 4-phosphate synthase / GTP cyclohydrolase II: SOTOND6_00776.
Step 6: 5-Amino-6-(1-D-ribitylamino)uracil + L-3,4-Dihydroxybutan-2-one 4-phosphate => 6,7-Dimethyl-8-(D-ribityl)lumazine. 5-Amino-6-(1-D-ribitylamino)uracil + L-3,4-Dihydroxybutan-2-one 4-phosphate <=> 6,7-Dimethyl-8-(D-ribityl)lumazine + 2 H2O + Orthophosphate (R04457, EC 2.5.1.78). Catalysed by 6,7-dimethyl-8-ribityllumazine synthase: SOTOND6_00777.
Step 7: 6,7-Dimethyl-8-(D-ribityl)lumazine => Riboflavin. 2 6,7-Dimethyl-8-(D-ribityl)lumazine <=> Riboflavin + 5-Amino-6-(1-D-ribitylamino)uracil (R00066, EC 2.5.1.9). Catalysed by riboflavin synthase: SOTOND6_00424.
Step 8: Riboflavin => FMN. ATP + Riboflavin <=> ADP + FMN (R00549, EC 2.7.1.26). Catalysed by riboflavin kinase / FMN adenylyltransferase: SOTOND6_00095.
Step 9: FMN => FAD. ATP + FMN <=> Diphosphate + FAD (R00161, EC 2.7.7.2). Catalysed by riboflavin kinase / FMN adenylyltransferase: SOTOND6_00095.

## Further reactions
* Dimethylallyl phosphate + Reduced FMN => Prenylated FMNH2. Dimethylallyl phosphate + Reduced FMN <=> Prenylated FMNH2 + Orthophosphate (R11225, EC 2.5.1.129). Catalysed by flavin prenyltransferase: SOTOND6_00227.
